One subsystem of il1_transposed_filled_constrained (YahyaFarooqi/AntiGEM), a genome-scale metabolic model of Bacillus subtilis subsp. subtilis str. 168: 24 reactions and 20 genes.
The model file names no subsystems; reactions are grouped by the subsystem or pathway that their identifiers have in BiGG, VMH, KEGG or MetaCyc, so a group may be only a fragment of its pathway.

1. Adenosine kinase, EC 2.7.1.74, 2.7.1.20
   Adenosine + ATP -> ADP + AMP + H+  (cytosol)
   Genes: dck

2. Adenylate kinase, EC 2.7.4.3
   AMP + ATP <-> 2 ADP  (cytosol)
   Genes: adk

3. ATP:cytidine 5'-phosphotransferase, EC 2.7.1.48, 2.7.1.213
   ATP + Cytidine -> ADP + CMP + H+  (cytosol)
   Genes: udk

4. Cytidylate kinase (CMP), EC 2.7.4.25, 2.7.4.14
   ATP + CMP <-> ADP + CDP  (cytosol)
   Genes: cmk

5. Nucleoside-diphosphate kinase (ATP:CDP), EC 2.7.4.6
   ATP + CDP <-> ADP + CTP  (cytosol)
   Genes: ndk

6. Ribonucleoside-diphosphate reductase (CDP), EC 1.17.4.1
   CDP + Reduced thioredoxin -> DCDP + H2O + Oxidized thioredoxin  (cytosol)
   Genes: nrdE and nrdF and nrdI

7. Nucleoside-diphosphate kinase (ATP:dCDP), EC 2.7.4.6
   ATP + DCDP <-> ADP + DCTP  (cytosol)
   Genes: ndk

8. Deoxyguanylate kinase (dGMP:ATP), EC 2.7.4.13, 2.7.4.12, 2.7.4.8
   ATP + DGMP <-> ADP + DGDP  (cytosol)
   Genes: gmk

9. Nucleoside-diphosphate kinase (ATP:dGDP), EC 2.7.4.6
   ATP + DGDP <-> ADP + DGTP  (cytosol)
   Genes: ndk

10. Deoxyuridine kinase (ATP:Deoxyuridine), EC 2.7.1.145, 2.7.1.21
   ATP + Deoxyuridine -> ADP + DUMP + H+  (cytosol)
   Genes: tdk

11. Thymidylate synthase, EC 2.1.1.45
   DUMP + 5,10-Methylenetetrahydrofolate -> 7,8-Dihydrofolate + DTMP  (cytosol)
   Genes: thyA or thyB

12. DTMP kinase, EC 2.7.4.13, 2.7.4.12, 2.7.4.9
   ATP + DTMP <-> ADP + DTDP  (cytosol)
   Genes: tmk

13. Nucleoside-diphosphate kinase (ATP:dTDP), EC 2.7.4.6
   ATP + DTDP <-> ADP + DTTP  (cytosol)
   Genes: ndk

14. 5'-nucleotidase (dTMP), EC 3.1.3.35, 3.1.3.89, 3.1.3.5
   DTMP + H2O -> Phosphate + Thymidine  (cytosol)
   Genes: yfkN

15. Thymidine phosphorylase, EC 2.4.2.4, 2.4.2.2
   Phosphate + Thymidine <-> 2-Deoxy-D-ribose 1-phosphate + Thymine  (cytosol)
   Genes: pdp

16. Purine-nucleoside phosphorylase (Deoxyguanosine), EC 2.4.2.1, 2.4.2.4
   Deoxyguanosine + Phosphate <-> 2-Deoxy-D-ribose 1-phosphate + Guanine  (cytosol)
   Genes: deoD or pupG

17. Guanine phosphoribosyltransferase, EC 2.4.2.8, 2.4.2.7, 2.4.2.22
   Guanine + 5-Phospho-alpha-D-ribose 1-diphosphate <-> GMP + Diphosphate  (cytosol)
   Genes: hprT

18. Guanylate kinase (GMP:ATP), EC 2.7.4.8
   ATP + GMP <-> ADP + GDP  (cytosol)
   Genes: gmk

19. Nucleoside-diphosphate kinase (ATP:GDP), EC 2.7.4.6
   ATP + GDP <-> ADP + GTP  (cytosol)
   Genes: ndk

20. Nucleoside-diphosphate kinase (ATP:UDP), EC 2.7.4.6
   ATP + UDP <-> ADP + UTP  (cytosol)
   Genes: ndk

21. Nicotinate-nucleotide adenylyltransferase, EC 2.7.7.18, 2.7.7.1
   ATP + H+ + Nicotinate D-ribonucleotide <-> Deamino-NAD+ + Diphosphate  (cytosol)
   Genes: nadD

22. Ribonucleoside-diphosphate reductase (UDP), EC 1.17.4.1
   Reduced thioredoxin + UDP -> DUDP + H2O + Oxidized thioredoxin  (cytosol)
   Genes: nrdE and nrdF and nrdI

23. UMP kinase, EC 2.7.4.4, 2.7.4.22, 2.7.4.14
   ATP + UMP -> ADP + UDP  (cytosol)
   Genes: cmk or pyrH

24. Ribonucleoside-diphosphate reductase (ADP), EC 1.17.4.1
   ADP + Reduced thioredoxin -> DADP + H2O + Oxidized thioredoxin  (cytosol)
   Genes: nrdE and nrdF and nrdI

Subsystem: Nucleotide Salvage Pathway